A KEGG organism pathway
Organism: Achromobacter sp. HNDS-1 (Prokaryotes > Bacteria > Betaproteobacteria > Achromobacter)
Projected from a reference pathway through KEGG orthologs, so not all of it need apply to this organism.
Only part of this genome's gene assignments is listed here.

## Reactions
D-Glucose 1-phosphate => UDP-glucose. UTP + D-Glucose 1-phosphate <=> Diphosphate + UDP-glucose (R00289, EC 2.7.7.9). Catalysed by UTP--glucose-1-phosphate uridylyltransferase: galU (ABFG95_19955), galU (ABFG95_28235).
D-Mannonate <=> 2-Dehydro-3-deoxy-D-gluconate. D-Mannonate <=> 2-Dehydro-3-deoxy-D-gluconate + H2O (R05606, EC 4.2.1.8). Catalysed by mannonate dehydratase: manD (ABFG95_17345).
D-Ribulose 5-phosphate <=> D-Xylulose 5-phosphate (R01529, EC 5.1.3.1). Catalysed by ribulose-phosphate 3-epimerase: rpe (ABFG95_16645).
D-Ribulose 1-phosphate <=> Glycerone phosphate + Glycolaldehyde (R12696, EC 4.1.2.17). Catalysed by L-fuculose-phosphate aldolase: ABFG95_25665.

Name of this pathway: Pentose and glucuronate interconversions - Achromobacter sp. HNDS-1
KEGG pathway achh00040
Class: Metabolism > Carbohydrate metabolism
